A KEGG organism pathway
Organism: Halomonas sp. MS1 (Prokaryotes > Bacteria > other Gammaproteobacteria > Halomonas)
Projected from a reference pathway through KEGG orthologs, so not all of it need apply to this organism.
Only part of this genome's gene assignments is listed here.

[Reaction sequence 1 (genes listed for only part of it)]
(1) L-Aspartate => 4-Phospho-L-aspartate. Reaction R00480.
(2) 4-Phospho-L-aspartate => L-Aspartate 4-semialdehyde. L-Aspartate 4-semialdehyde + Orthophosphate + NADP+ <=> 4-Phospho-L-aspartate + NADPH + H+ (R02291, EC 1.2.1.11). Catalysed by aspartate-semialdehyde dehydrogenase: asd (NF683_16030).
(3) L-Aspartate 4-semialdehyde => (2S,4S)-4-Hydroxy-2,3,4,5-tetrahydrodipicolinate. Reaction R10147.
(4) (2S,4S)-4-Hydroxy-2,3,4,5-tetrahydrodipicolinate => 2,3,4,5-Tetrahydrodipicolinate. 2,3,4,5-Tetrahydrodipicolinate + NAD+ + H2O <=> (2S,4S)-4-Hydroxy-2,3,4,5-tetrahydrodipicolinate + NADH + H+ (R04198, EC 1.17.1.8). Catalysed by 4-hydroxy-tetrahydrodipicolinate reductase: dapB (NF683_08815). Alternatively: 2,3,4,5-Tetrahydrodipicolinate + NADP+ + H2O <=> (2S,4S)-4-Hydroxy-2,3,4,5-tetrahydrodipicolinate + NADPH + H+ (R04199, EC 1.17.1.8). Catalysed by 4-hydroxy-tetrahydrodipicolinate reductase: dapB.
(5) 2,3,4,5-Tetrahydrodipicolinate => N-Succinyl-2-L-amino-6-oxoheptanedioate. Succinyl-CoA + 2,3,4,5-Tetrahydrodipicolinate + H2O <=> CoA + N-Succinyl-2-L-amino-6-oxoheptanedioate (R04365, EC 2.3.1.117). Catalysed by 2,3,4,5-tetrahydropyridine-2,6-dicarboxylate N-succinyltransferase: dapD (NF683_09880).
(6) N-Succinyl-2-L-amino-6-oxoheptanedioate <=> N-Succinyl-LL-2,6-diaminoheptanedioate. N-Succinyl-LL-2,6-diaminoheptanedioate + 2-Oxoglutarate <=> N-Succinyl-2-L-amino-6-oxoheptanedioate + L-Glutamate (R04475, EC 2.6.1.17). Catalysed by N-succinyldiaminopimelate aminotransferase: dapC (NF683_09890).
(7) N-Succinyl-LL-2,6-diaminoheptanedioate => LL-2,6-Diaminoheptanedioate. N-Succinyl-LL-2,6-diaminoheptanedioate + H2O <=> Succinate + LL-2,6-Diaminoheptanedioate (R02734, EC 3.5.1.18). Catalysed by succinyl-diaminopimelate desuccinylase: dapE (NF683_09875).
(8) LL-2,6-Diaminoheptanedioate <=> meso-2,6-Diaminoheptanedioate (R02735, EC 5.1.1.7). Catalysed by diaminopimelate epimerase: dapF (NF683_06485).
(9) meso-2,6-Diaminoheptanedioate => L-Lysine. meso-2,6-Diaminoheptanedioate <=> L-Lysine + CO2 (R00451, EC 4.1.1.20). Catalysed by diaminopimelate decarboxylase: lysA (NF683_06490).

[Further reactions]
- UDP-N-acetylmuramoyl-L-alanyl-gamma-D-glutamyl-meso-2,6-diaminopimelate => UDP-N-acetylmuramoyl-L-alanyl-D-glutamyl-6-carboxy-L-lysyl-D-alanyl-D-alanine. ATP + UDP-N-acetylmuramoyl-L-alanyl-gamma-D-glutamyl-meso-2,6-diaminopimelate + D-Alanyl-D-alanine <=> ADP + Orthophosphate + UDP-N-acetylmuramoyl-L-alanyl-D-glutamyl-6-carboxy-L-lysyl-D-alanyl-D-alanine (R04617, EC 6.3.2.10). Catalysed by UDP-N-acetylmuramoyl-tripeptide--D-alanyl-D-alanine ligase: NF683_19450.

The pathway described above: Lysine biosynthesis - Halomonas sp. MS1
KEGG pathway hams00300
Class: Metabolism > Amino acid metabolism

[Modules complete in this genome]
- Lysine biosynthesis, succinyl-DAP pathway, aspartate => lysine (M00016)
